UMP biosynthesis II in Acidaminococcus fermentans DSM 20731
Subsystem of Generated by homology with MetaCyc database (JunGeng/Microbiota-D3), a genome-scale metabolic model of Acidaminococcus fermentans DSM 20731. It holds 4 reactions and 5 genes.

- (S)-dihydroorotate + H2O <=> N-carbamoyl-L-aspartate + H+ in the system. dihydroorotase;dihydrooratase (EC 3.5.2.3), encoded by ACFER_RS06710 [WP_012938665.1].
- carbamoyl phosphate + L-aspartate <=> N-carbamoyl-L-aspartate + H+ + phosphate in the system. aspartate carbamoyltransferase;aspartate transcarbamylase (EC 2.1.3.2), encoded by ACFER_RS06715 [WP_012938666.1].
- 2 ATP + L-glutamine + hydrogencarbonate + H2O => 2 ADP + carbamoyl phosphate + L-glutamate + 2 H+ + phosphate in the system. carbamoyl phosphate synthase;carbamoyl-phosphate synthetase;carbamoyl phosphate synthetase;glutamine-dependent carbamoyl-phosphate synthase;carbamoyl-phosphate synthase (glutamine-hydrolysing) (EC 6.3.5.5), encoded by carB [WP_012938663.1] or carA [WP_012938664.1].
- orotidine 5'-phosphate + H+ => CO2 + UMP in the system. orotidine-5'-phosphate decarboxylase;orotidine 5'-phosphate decarboxylase (EC 4.1.1.23), encoded by pyrF [WP_012938660.1].

Genes: ACFER_RS06710, ACFER_RS06715, carB, carA, pyrF